One subsystem of R_gnavus (DriesClose/Validation-PaRMMoSaHN), a genome-scale metabolic model of an organism or community that the file does not name: 4 reactions and 2 genes.

- H2O + L-Methionine -> NH3 + MTTL + 2-Oxobutyrate in the cytosol. L-methionine methanethiol-lyase (deaminating;2-oxobutanoate-forming) (EC 4.4.1.11), encoded by BPNJPA_09045 or BPNJPA_14750.
- H2O + Selenomethionine <-> NH3 + 2-Oxobutyrate + Methaneselenol in the cytosol. Selenomethionine methanethiol-lyase (deaminating) (EC 4.4.1.11), encoded by BPNJPA_09045 or BPNJPA_14750.
- L-Methionine <-> MTTL + 2-Aminobut-2-enoate in the cytosol. L-methionine methanethiol-lyase (EC 4.4.1.11), encoded by BPNJPA_09045 or BPNJPA_14750.
- H2O + 2-Aminobut-2-enoate -> NH3 + 2-Oxobutyrate in the cytosol. 2-Aminobut-2-enoate aminohydrolase (spontaneous) (EC 4.4.1.2), encoded by BPNJPA_09045 or BPNJPA_14750.

Genes: BPNJPA_09045, BPNJPA_14750

Subsystem: seleno-amino acid detoxification and volatilization I